Biotin metabolism in Ralstonia sp. 5_7_47FAA
Subsystem of AGORA 1.03 Ralstonia sp. 5_7_47FAA, a genome-scale metabolic model of Ralstonia sp. 5_7_47FAA. It holds 17 reactions and 9 genes.

1. 8-amino-7-oxononanoate synthase, EC 2.3.1.47
   L-alanine + proton + Pimeloyl-CoA ⇌ 8-Amino-7-oxononanoate + carbon dioxide + Coenzyme A  (cytosol)
   Genes: 658664.3.peg.3508 or 658664.3.peg.4010

2. adenosylmethionine-8-amino-7-oxononanoate transaminase, EC 2.6.1.62
   8-Amino-7-oxononanoate + S-Adenosyl-L-methionine ⇌ S-Adenosyl-4-methylthio-2-oxobutanoate + 7,8-Diaminononanoate  (cytosol)
   Genes: 658664.3.peg.3509

3. dethiobiotin synthase, EC 6.3.3.3
   ATP + carbon dioxide + 7,8-Diaminononanoate → ADP + Dethiobiotin + 3 proton + hydrogenphosphate  (cytosol)
   Genes: 658664.3.peg.3507

4. Biotin synthase, EC 2.8.1.6
   S-Adenosyl-L-methionine + Dethiobiotin + Sulfur → Biotin + 5-Deoxyadenosine + proton + L-methionine  (cytosol)
   Genes: 658664.3.peg.1657

5. 8-amino-7-oxononanoate synthase (pimeloyl-ACP), EC 2.3.1.47
   L-alanine + proton + Pimeloyl-ACP ⇌ 8-Amino-7-oxononanoate + acyl carrier protein + carbon dioxide  (cytosol)
   Genes: 658664.3.peg.3508 or 658664.3.peg.4010

6. biotin-[acetyl-CoA-carboxylase] ligase, irreversible
   Biotinyl-5-AMP + Diphosphate → ATP + Biotin + proton  (cytosol)
   Genes: 658664.3.peg.1606

7. biotin-carboxyl-carrier-protein:carbon-dioxide ligase (ADP-forming)
   Holocarboxylase (biotin covalent bound to Lys residue of apoC) + ATP + Bicarbonate → ADP + Carboxybiotin-carboxyl-carrier protein + proton + hydrogenphosphate  (cytosol)
   Genes: 658664.3.peg.1606 and 658664.3.peg.4570 and 658664.3.peg.4571

8. Malonyl-CoA methyltransferase BioC
   S-Adenosyl-L-methionine + Malonyl-CoA → S-Adenosyl-L-homocysteine + Malonyl-CoA methyl ester  (cytosol)

9. Malonyl-CoA condensation catalyzed by FabH
   proton + Malonyl-[acyl-carrier protein] + Malonyl-CoA methyl ester → 3-ketoglutaryl-ACP methyl ester + carbon dioxide + Coenzyme A  (cytosol)
   Genes: 658664.3.peg.1555

10. 3-ketoacyl-ACP-reductase (FabG)
   3-ketoglutaryl-ACP methyl ester + proton + Nicotinamide adenine dinucleotide phosphate - reduced → 3-hydroxyglutaryl-ACP methyl ester + Nicotinamide adenine dinucleotide phosphate  (cytosol)
   Genes: 658664.3.peg.1555

11. 3-hydroxyacyl-ACP-dehydratase (FabZ)
   3-hydroxyglutaryl-ACP methyl ester → Enoylglutaryl-ACP methyl ester + Water  (cytosol)
   Genes: 658664.3.peg.1555

12. Enoyl-ACP-reductase (FabI)
   Enoylglutaryl-ACP methyl ester + proton + Nicotinamide adenine dinucleotide phosphate - reduced → Glutaryl-ACP methyl ester + Nicotinamide adenine dinucleotide phosphate  (cytosol)
   Genes: 658664.3.peg.1555

13. Glutaryl-ACP condensation catalyzed by FabB or FabF
   Glutaryl-ACP methyl ester + proton + Malonyl-[acyl-carrier protein] → 3-ketopimeloyl-ACP methyl ester + acyl carrier protein + carbon dioxide  (cytosol)
   Genes: 658664.3.peg.1555

14. 3-ketoacyl-ACP-reductase (FabG)
   3-ketopimeloyl-ACP methyl ester + proton + Nicotinamide adenine dinucleotide phosphate - reduced → 3-hydroxypimeloyl-ACP methyl ester + Nicotinamide adenine dinucleotide phosphate  (cytosol)
   Genes: 658664.3.peg.1555

15. 3-hydroxyacyl-ACP-dehydratase (FabZ)
   3-hydroxypimeloyl-ACP methyl ester → Enoylpimeloyl-ACP methyl ester + Water  (cytosol)
   Genes: 658664.3.peg.1555

16. Enoyl-ACP-reductase (FabI)
   Enoylpimeloyl-ACP methyl ester + proton + Nicotinamide adenine dinucleotide phosphate - reduced → Nicotinamide adenine dinucleotide phosphate + Pimeloyl-ACP methyl ester  (cytosol)
   Genes: 658664.3.peg.1555

17. Cleavage of ester from pimeloyl-ACP methyl ester (BioH)
   Water + Pimeloyl-ACP methyl ester → proton + methanol + Pimeloyl-ACP  (cytosol)

Genes: 658664.3.peg.1555, 658664.3.peg.3509, 658664.3.peg.3508, 658664.3.peg.4010, 658664.3.peg.1606, 658664.3.peg.4570, 658664.3.peg.4571, 658664.3.peg.1657, 658664.3.peg.3507